EMBL GEMs Arthrobacter castelli DSM 16402: Transport, Inner Membrane
Organism: Arthrobacter castelli DSM 16402
124 reactions and 71 genes.
The model file names no subsystems; reactions are grouped by the subsystem or pathway that their identifiers have in BiGG, VMH, KEGG or MetaCyc, so a group may be only a fragment of its pathway.

reaction | equation | compartment | EC | gene rule | PMID
1,2 diacylglycerol transport via flipping (periplasm to cytoplasm, n-C12:0) | 1,2-Diacyl-sn-glycerol (didodecanoyl, n-C12:0) [periplasm] => 1,2-Diacyl-sn-glycerol (didodecanoyl, n-C12:0) [cytosol] | several | - | - | -
1,2 diacylglycerol transport via flipping (periplasm to cytoplasm, n-C14:0) | 1,2-Diacyl-sn-glycerol (ditetradecanoyl, n-C14:0) [periplasm] => 1,2-Diacyl-sn-glycerol (ditetradecanoyl, n-C14:0) [cytosol] | several | - | - | -
1,2 diacylglycerol transport via flipping (periplasm to cytoplasm, n-C14:1) | 1,2-Diacyl-sn-glycerol (ditetradec-7-enoyl, n-C14:1) [periplasm] => 1,2-Diacyl-sn-glycerol (ditetradec-7-enoyl, n-C14:1) [cytosol] | several | - | - | -
1,2 diacylglycerol transport via flipping (periplasm to cytoplasm, n-C16:1) | 1,2-Diacyl-sn-glycerol (dihexadec-9-enoyl, n-C16:1) [periplasm] => 1,2-Diacyl-sn-glycerol (dihexadec-9-enoyl, n-C16:1) [cytosol] | several | - | - | -
1,2 diacylglycerol transport via flipping (periplasm to cytoplasm, n-C18:1) | 1,2-Diacyl-sn-glycerol (dioctadec-11-enoyl, n-C18:1) [periplasm] => 1,2-Diacyl-sn-glycerol (dioctadec-11-enoyl, n-C18:1) [cytosol] | several | - | - | -
2-Acyl-sn-glycero-3-phosphatidate (n-C16:0) transporter via facilitated diffusion (periplasm) | 2-hexadecanoyl-sn-glycerol 3-phosphate [periplasm] => 2-hexadecanoyl-sn-glycerol 3-phosphate [cytosol] | several | - | - | -
2-Acyl-sn-glycero-3-phosphatidate (n-C18:0) transporter via facilitated diffusion (periplasm) | 2-octadecanoyl-sn-glycerol 3-phosphate [periplasm] => 2-octadecanoyl-sn-glycerol 3-phosphate [cytosol] | several | - | - | -
2-Acyl-sn-glycero-3-phosphoethanolamine (n-C12:0) transporter via facilitated diffusion (periplasm) | 2-Acyl-sn-glycero-3-phosphoethanolamine (n-C12:0) [periplasm] => 2-Acyl-sn-glycero-3-phosphoethanolamine (n-C12:0) [cytosol] | several | - | - | -
2-Acyl-sn-glycero-3-phosphoethanolamine (n-C14:0) transporter via facilitated diffusion (periplasm) | 2-Acyl-sn-glycero-3-phosphoethanolamine (n-C14:0) [periplasm] => 2-Acyl-sn-glycero-3-phosphoethanolamine (n-C14:0) [cytosol] | several | - | - | -
2-Acyl-sn-glycero-3-phosphoethanolamine (n-C14:1) transporter via facilitated diffusion (periplasm) | 2-Acyl-sn-glycero-3-phosphoethanolamine (n-C14:1) [periplasm] => 2-Acyl-sn-glycero-3-phosphoethanolamine (n-C14:1) [cytosol] | several | - | - | -
2-Acyl-sn-glycero-3-phosphoethanolamine (n-C16:0) transporter via facilitated diffusion (periplasm) | 2-Acyl-sn-glycero-3-phosphoethanolamine (n-C16:0) [periplasm] => 2-Acyl-sn-glycero-3-phosphoethanolamine (n-C16:0) [cytosol] | several | - | - | -
2-Acyl-sn-glycero-3-phosphoethanolamine (n-C16:1) transporter via facilitated diffusion (periplasm) | 2-Acyl-sn-glycero-3-phosphoethanolamine (n-C16:1) [periplasm] => 2-Acyl-sn-glycero-3-phosphoethanolamine (n-C16:1) [cytosol] | several | - | - | -
2-Acyl-sn-glycero-3-phosphoethanolamine (n-C18:0) transporter via facilitated diffusion (periplasm) | 2-Acyl-sn-glycero-3-phosphoethanolamine (n-C18:0) [periplasm] => 2-Acyl-sn-glycero-3-phosphoethanolamine (n-C18:0) [cytosol] | several | - | - | -
2-Acyl-sn-glycero-3-phosphoethanolamine (n-C18:1) transporter via facilitated diffusion (periplasm) | 2-Acyl-sn-glycero-3-phosphoethanolamine (n-C18:1) [periplasm] => 2-Acyl-sn-glycero-3-phosphoethanolamine (n-C18:1) [cytosol] | several | - | - | -
2-Acyl-sn-glycero-3-phosphoglycerol (n-C12:0) transporter via facilitated diffusion (periplasm) | 2-Acyl-sn-glycero-3-phosphoglycerol (n-C12:0) [periplasm] => 2-Acyl-sn-glycero-3-phosphoglycerol (n-C12:0) [cytosol] | several | - | - | -
2-Acyl-sn-glycero-3-phosphoglycerol (n-C14:0) transporter via facilitated diffusion (periplasm) | 2-Acyl-sn-glycero-3-phosphoglycerol (n-C14:0) [periplasm] => 2-Acyl-sn-glycero-3-phosphoglycerol (n-C14:0) [cytosol] | several | - | - | -
2-Acyl-sn-glycero-3-phosphoglycerol (n-C14:1) transporter via facilitated diffusion (periplasm) | 2-Acyl-sn-glycero-3-phosphoglycerol (n-C14:1) [periplasm] => 2-Acyl-sn-glycero-3-phosphoglycerol (n-C14:1) [cytosol] | several | - | - | -
2-Acyl-sn-glycero-3-phosphoglycerol (n-C16:0) transporter via facilitated diffusion (periplasm) | 2-Acyl-sn-glycero-3-phosphoglycerol (n-C16:0) [periplasm] => 2-Acyl-sn-glycero-3-phosphoglycerol (n-C16:0) [cytosol] | several | - | - | -
2-Acyl-sn-glycero-3-phosphoglycerol (n-C16:1) transporter via facilitated diffusion (periplasm) | 2-Acyl-sn-glycero-3-phosphoglycerol (n-C16:1) [periplasm] => 2-Acyl-sn-glycero-3-phosphoglycerol (n-C16:1) [cytosol] | several | - | - | -
2-Acyl-sn-glycero-3-phosphoglycerol (n-C18:0) transporter via facilitated diffusion (periplasm) | 2-Acyl-sn-glycero-3-phosphoglycerol (n-C18:0) [periplasm] => 2-Acyl-sn-glycero-3-phosphoglycerol (n-C18:0) [cytosol] | several | - | - | -
2-Acyl-sn-glycero-3-phosphoglycerol (n-C18:1) transporter via facilitated diffusion (periplasm) | 2-Acyl-sn-glycero-3-phosphoglycerol (n-C18:1) [periplasm] => 2-Acyl-sn-glycero-3-phosphoglycerol (n-C18:1) [cytosol] | several | - | - | -
2DHGLCNkt tpp | H+ [periplasm] + 2-Dehydro-D-gluconate [periplasm] => H+ [cytosol] + 2-Dehydro-D-gluconate [cytosol] | several | - | - | -
4 hydroxyphenylacetate transport in via proton symport periplasm | H+ [periplasm] + 4-Hydroxyphenylacetate [periplasm] => H+ [cytosol] + 4-Hydroxyphenylacetate [cytosol] | several | - | WP_035769647.1 | -
5-Dehydro-D-gluconate transport via proton symport, reversible (periplasm) | 5-Dehydro-D-gluconate [periplasm] + H+ [periplasm] <=> 5-Dehydro-D-gluconate [cytosol] + H+ [cytosol] | several | - | WP_026818108.1 | -
Acetoacetate transport via proton symport  (periplasm) | Acetoacetate [periplasm] + H+ [periplasm] <=> Acetoacetate [cytosol] + H+ [cytosol] | several | - | WP_051298698.1 | -
Na+/Acetate symport (periplasm) | Acetate [periplasm] + Sodium [periplasm] <=> Acetate [cytosol] + Sodium [cytosol] | several | - | WP_026821206.1 | -
Allantoin transport in via proton symport (periplasm) | Allantoin [periplasm] + H+ [periplasm] <=> Allantoin [cytosol] + H+ [cytosol] | several | - | WP_026820558.1 | -
L-arabinose transport via proton antiport (periplasm) | L-Arabinose [cytosol] + H+ [periplasm] => H+ [cytosol] + L-Arabinose [periplasm] | several | - | WP_035768240.1 or WP_051299523.1 | -
L-arginine transport via ABC system (periplasm) | ATP [cytosol] + H2O [cytosol] + L-Arginine [periplasm] => ADP [cytosol] + L-Arginine [cytosol] + H+ [cytosol] + Phosphate [cytosol] | several | 3.6.3.21 | WP_081416498.1 and WP_081416697.1 | -
Arginine/agmatine antiport (periplasm) | Agmatine [cytosol] + L-Arginine [periplasm] <=> L-Arginine [cytosol] + Agmatine [periplasm] | several | - | WP_026820737.1 | -
Arsenite transporter via sodium antiport (periplasm) | Arsenite [cytosol] + Sodium [periplasm] => Sodium [cytosol] + Arsenite [periplasm] | several | - | WP_081416890.1 | -
L-aspartate transport in via proton symport (periplasm) | L-Aspartate [periplasm] + H+ [periplasm] => L-Aspartate [cytosol] + H+ [cytosol] | several | - | WP_035769551.1 or WP_081416867.1 | -
Butyrate transport via proton symport, reversible (periplasm) | Butyrate (n-C4:0) [periplasm] + H+ [periplasm] <=> Butyrate (n-C4:0) [cytosol] + H+ [cytosol] | several | - | WP_051298698.1 | -
Benzyl alcohol transport in via proton symport (periplasm) | H+ [periplasm] + Benzyl alcohol [periplasm] => H+ [cytosol] + Benzyl alcohol [cytosol] | several | - | - | -
Cellobiose transport via PEPPyr PTS | Phosphoenolpyruvate [cytosol] + Cellobiose [extracellular space] => Pyruvate [cytosol] + 6pgg c [cytosol] | several | - | - | -
Choline transport via ABC system (periplasm) | ATP [cytosol] + H2O [cytosol] + Choline [periplasm] => ADP [cytosol] + Choline [cytosol] + H+ [cytosol] + Phosphate [cytosol] | several | - | (WP_026818177.1 and WP_035767937.1 and WP_081416531.1) or (WP_026818176.1 and WP_026818177.1 and WP_026818178.1 and WP_081416441.1) | -
Choline transport via proton symport (periplasm) | Choline [periplasm] + H+ [periplasm] => Choline [cytosol] + H+ [cytosol] | several | - | WP_026818439.1 or WP_081416479.1 | -
L-carnitine transport via ABC system (periplasm) | ATP [cytosol] + H2O [cytosol] + L-Carnitine [periplasm] => ADP [cytosol] + L-Carnitine [cytosol] + H+ [cytosol] + Phosphate [cytosol] | several | - | WP_026818177.1 and WP_035767937.1 and WP_081416531.1 | -
L-carnitine outward transport (H+ antiport) | L-Carnitine [periplasm] + H+ [periplasm] <=> L-Carnitine [cytosol] + H+ [cytosol] | several | - | WP_026819434.1 | -
D-carnitine outward transport (H+ antiport) | D-Carnitine [periplasm] + H+ [periplasm] <=> D-Carnitine [cytosol] + H+ [cytosol] | several | - | WP_026819434.1 | -
Crotonobetaine transport via ABC system (periplasm) | ATP [cytosol] + H2O [cytosol] + Crotonobetaine [periplasm] => ADP [cytosol] + Crotonobetaine [cytosol] + H+ [cytosol] + Phosphate [cytosol] | several | - | - | -
Cronobetaine outward transport (H+ antiport) | Crotonobetaine [periplasm] + H+ [periplasm] <=> Crotonobetaine [cytosol] + H+ [cytosol] | several | - | WP_026819434.1 | -
L-cysteine uptake via ABC system (periplasm) | ATP [cytosol] + H2O [cytosol] + L-Cysteine [periplasm] => ADP [cytosol] + L-Cysteine [cytosol] + H+ [cytosol] + Phosphate [cytosol] | several | 3.6.3.21 | WP_026817952.1 and WP_081416498.1 and WP_081416511.1 | -
D-arabinose transport via proton antiport (periplasm) | H+ [periplasm] + D Arabinose [cytosol] => H+ [cytosol] + D Arabinose [periplasm] | several | - | WP_026820665.1 or WP_035768240.1 or WP_051299523.1 | -
D-lactate transport via proton symport (periplasm) | H+ [periplasm] + D-Lactate [periplasm] <=> H+ [cytosol] + D-Lactate [cytosol] | several | - | WP_026819203.1 | -
Iron (II) transport via ABC system (GTP) (periplasm) | GTP [cytosol] + H2O [cytosol] + Fe2+ [periplasm] => Fe2+ [cytosol] + GDP [cytosol] + H+ [cytosol] + Phosphate [cytosol] | several | - | WP_026818414.1 | -
Iron (III) transport via ABC system (GTP) (periplasm) | GTP [cytosol] + H2O [cytosol] + Fe3+ [periplasm] => Fe3+ [cytosol] + GDP [cytosol] + H+ [cytosol] + Phosphate [cytosol] | several | - | WP_026818414.1 | -
Sn-glycerol-3-phosphocholine transport via ABC system (periplasm) | ATP [cytosol] + H2O [cytosol] + Sn-Glycero-3-phosphocholine [periplasm] => ADP [cytosol] + Sn-Glycero-3-phosphocholine [cytosol] + H+ [cytosol] + Phosphate [cytosol] | several | - | WP_026818650.1 and WP_026819419.1 and WP_026819976.1 and WP_081416812.1 | -
Sn-glycerol-3-phosphoethanolamine transport via ABC system (periplasm) | ATP [cytosol] + H2O [cytosol] + Sn-Glycero-3-phosphoethanolamine [periplasm] => ADP [cytosol] + Sn-Glycero-3-phosphoethanolamine [cytosol] + H+ [cytosol] + Phosphate [cytosol] | several | - | WP_026818650.1 and WP_026819419.1 and WP_026819976.1 and WP_081416812.1 | -
Sn-glycerol-3-phosphoglycerol transport via ABC system (periplasm) | ATP [cytosol] + H2O [cytosol] + Glycerophosphoglycerol [periplasm] => ADP [cytosol] + Glycerophosphoglycerol [cytosol] + H+ [cytosol] + Phosphate [cytosol] | several | - | WP_026818650.1 and WP_026819419.1 and WP_026819976.1 and WP_081416812.1 | -
D-galactose transport in via proton symport (periplasm) | D-Galactose [periplasm] + H+ [periplasm] => D-Galactose [cytosol] + H+ [cytosol] | several | - | WP_081416743.1 | -
D-gluconate transport via proton symport, reversible (periplasm) | D-Gluconate [periplasm] + H+ [periplasm] <=> D-Gluconate [cytosol] + H+ [cytosol] | several | - | WP_026818108.1 or WP_026819154.1 or WP_026819860.1 or WP_026819869.1 or WP_026820962.1 | -
D-glucose transport in via proton symport (periplasm) | D-Glucose [periplasm] + H+ [periplasm] => D-Glucose [cytosol] + H+ [cytosol] | several | - | WP_026820651.1 or WP_081416743.1 | -
D-glucuronate transport via proton symport, reversible (periplasm) | D-Glucuronate [periplasm] + H+ [periplasm] <=> D-Glucuronate [cytosol] + H+ [cytosol] | several | - | WP_051299585.1 | -
L-glutamine transport via ABC system (periplasm) | ATP [cytosol] + H2O [cytosol] + L-Glutamine [periplasm] => ADP [cytosol] + L-Glutamine [cytosol] + H+ [cytosol] + Phosphate [cytosol] | several | 3.6.3.21 | WP_081416498.1 and WP_081416697.1 | -
L-glutamate transport via proton symport, reversible (periplasm) | L-Glutamate [periplasm] + H+ [periplasm] <=> L-Glutamate [cytosol] + H+ [cytosol] | several | - | WP_035769551.1 or WP_081416867.1 | -
Na+/glutamate symport (periplasm) | L-Glutamate [periplasm] + Sodium [periplasm] => L-Glutamate [cytosol] + Sodium [cytosol] | several | - | WP_035769931.1 | -
Glycine betaine transport via ABC system (periplasm) | ATP [cytosol] + H2O [cytosol] + Glycine betaine [periplasm] => ADP [cytosol] + Glycine betaine [cytosol] + H+ [cytosol] + Phosphate [cytosol] | several | - | (WP_026818177.1 and WP_035767937.1 and WP_081416531.1) or (WP_026818176.1 and WP_026818177.1 and WP_026818178.1 and WP_081416441.1) | -
Glycine betaine transport via proton symport (periplasm) | Glycine betaine [periplasm] + H+ [periplasm] => Glycine betaine [cytosol] + H+ [cytosol] | several | - | WP_026819434.1 | -
Sn-Glycerol 3-phosphate transport via ABC system (periplasm) | ATP [cytosol] + H2O [cytosol] + Glycerol 3-phosphate [periplasm] => ADP [cytosol] + Glycerol 3-phosphate [cytosol] + H+ [cytosol] + Phosphate [cytosol] | several | 3.6.3.20 | WP_026818650.1 and WP_026819419.1 and WP_026819976.1 and WP_081416812.1 | -
Glycolate transport via proton symport, reversible (periplasm) | Glycolate [periplasm] + H+ [periplasm] <=> Glycolate [cytosol] + H+ [cytosol] | several | - | WP_026819203.1 | -
Glycolate transport via sodium symport (periplasm) | Glycolate [periplasm] + Sodium [periplasm] => Glycolate [cytosol] + Sodium [cytosol] | several | - | WP_026821206.1 | -
Glycerol transport via channel (periplasm) | Glycerol [cytosol] <=> Glycerol [periplasm] | several | - | none (spontaneous) | -
H2O transport via diffusion (periplasm) | H2O [periplasm] <=> H2O [cytosol] | several | - | WP_081416354.1 (can also be spontaneous) | -
Hexanoate transport via proton symport, reversible (periplasm) | H+ [periplasm] + Hexanoate (n-C6:0) [periplasm] <=> H+ [cytosol] + Hexanoate (n-C6:0) [cytosol] | several | - | WP_051298698.1 | -
L-histidine transport via ABC system (periplasm) | ATP [cytosol] + H2O [cytosol] + L-Histidine [periplasm] => ADP [cytosol] + H+ [cytosol] + L-Histidine [cytosol] + Phosphate [cytosol] | several | 3.6.3.21 | WP_081416498.1 and WP_081416697.1 | -
L-histidine reversible transport via proton symport (periplasm) | H+ [periplasm] + L-Histidine [periplasm] <=> H+ [cytosol] + L-Histidine [cytosol] | several | - | - | -
L-idonate transport via proton symport, reversible (periplasm) | H+ [periplasm] + L-Idonate [periplasm] <=> H+ [cytosol] + L-Idonate [cytosol] | several | 3.6.3 | WP_026818108.1 | -
L-isoleucine transport via ABC system (periplasm) | ATP [cytosol] + H2O [cytosol] + L-Isoleucine [periplasm] => ADP [cytosol] + H+ [cytosol] + L-Isoleucine [cytosol] + Phosphate [cytosol] | several | - | WP_026819879.1 and WP_026819880.1 and WP_035769766.1 and WP_051299215.1 and WP_081416671.1 | -
Lactose transport via proton aniport (periplasm) | Lactose [cytosol] + H+ [periplasm] => H+ [cytosol] + Lactose [periplasm] | several | - | WP_035768240.1 or WP_051299523.1 | -
L-lactate reversible transport via proton symport (periplasm) | H+ [periplasm] + L-Lactate [periplasm] <=> H+ [cytosol] + L-Lactate [cytosol] | several | - | WP_026819203.1 | -
L-lysine transport via ABC system (periplasm) | ATP [cytosol] + H2O [cytosol] + L-Lysine [periplasm] => ADP [cytosol] + H+ [cytosol] + L-Lysine [cytosol] + Phosphate [cytosol] | several | 3.6.3.21 | WP_081416498.1 and WP_081416697.1 | -
Manganese (Mn+2) transport in via proton symport (periplasm) | H+ [periplasm] + Mn2+ [periplasm] => H+ [cytosol] + Mn2+ [cytosol] | several | - | WP_026820299.1 and WP_051299413.1 and WP_081416751.1 | -
Methanesulfonate transport via ABC system (periplasm) | ATP [cytosol] + H2O [cytosol] + Methanesulfonate [periplasm] => ADP [cytosol] + H+ [cytosol] + Methanesulfonate [cytosol] + Phosphate [cytosol] | several | - | (WP_026819419.1 and WP_026819890.1 and WP_026819892.1) or (WP_026819419.1 and WP_026819892.1 and WP_026820893.1) | -
Phosphatidate transport via ABC system (n-C12:0, periplasm) | ATP [cytosol] + H2O [cytosol] + 1,2-didodecanoyl-sn-glycerol 3-phosphate [cytosol] => ADP [cytosol] + H+ [cytosol] + Phosphate [cytosol] + 1,2-didodecanoyl-sn-glycerol 3-phosphate [periplasm] | several | - | WP_026819546.1 or WP_035769763.1 | -
Phosphatidate transport via ABC system (n-C14:0, periplasm) | ATP [cytosol] + H2O [cytosol] + 1,2-ditetradecanoyl-sn-glycerol 3-phosphate [cytosol] => ADP [cytosol] + H+ [cytosol] + Phosphate [cytosol] + 1,2-ditetradecanoyl-sn-glycerol 3-phosphate [periplasm] | several | - | WP_026819546.1 or WP_035769763.1 | -
Phosphatidate transport via ABC system (n-C14:1, periplasm) | ATP [cytosol] + H2O [cytosol] + 1,2-ditetradec-7-enoyl-sn-glycerol 3-phosphate [cytosol] => ADP [cytosol] + H+ [cytosol] + Phosphate [cytosol] + 1,2-ditetradec-7-enoyl-sn-glycerol 3-phosphate [periplasm] | several | - | WP_026819546.1 or WP_035769763.1 | -
Phosphatidate transport via ABC system (n-C16:0, periplasm) | ATP [cytosol] + H2O [cytosol] + 1,2-dihexadecanoyl-sn-glycerol 3-phosphate [cytosol] => ADP [cytosol] + H+ [cytosol] + Phosphate [cytosol] + 1,2-dihexadecanoyl-sn-glycerol 3-phosphate [periplasm] | several | - | WP_026819546.1 or WP_035769763.1 | -
Phosphatidate transport via ABC system (n-C16:1, periplasm) | ATP [cytosol] + H2O [cytosol] + 1,2-dihexadec-9-enoyl-sn-glycerol 3-phosphate [cytosol] => ADP [cytosol] + H+ [cytosol] + Phosphate [cytosol] + 1,2-dihexadec-9-enoyl-sn-glycerol 3-phosphate [periplasm] | several | - | WP_026819546.1 or WP_035769763.1 | -
Phosphatidate transport via ABC system (n-C18:0, periplasm) | ATP [cytosol] + H2O [cytosol] + 1,2-dioctadecanoyl-sn-glycerol 3-phosphate [cytosol] => ADP [cytosol] + H+ [cytosol] + Phosphate [cytosol] + 1,2-dioctadecanoyl-sn-glycerol 3-phosphate [periplasm] | several | - | WP_026819546.1 or WP_035769763.1 | -
Phosphatidate transport via ABC system (n-C18:1, periplasm) | ATP [cytosol] + H2O [cytosol] + 1,2-dioctadec-11-enoyl-sn-glycerol 3-phosphate [cytosol] => ADP [cytosol] + H+ [cytosol] + Phosphate [cytosol] + 1,2-dioctadec-11-enoyl-sn-glycerol 3-phosphate [periplasm] | several | - | WP_026819546.1 or WP_035769763.1 | -
Phenylacetic acid transport via sodium symport MSF | Sodium [periplasm] + Phenylacetic acid [periplasm] <=> Sodium [cytosol] + Phenylacetic acid [cytosol] | several | - | - | -
Phosphatidylethanolamine transport via ABC system (n-C12:0, periplasm) | ATP [cytosol] + H2O [cytosol] + Phosphatidylethanolamine (didodecanoyl, n-C12:0) [cytosol] => ADP [cytosol] + H+ [cytosol] + Phosphate [cytosol] + Phosphatidylethanolamine (didodecanoyl, n-C12:0) [periplasm] | several | - | WP_026818444.1 or WP_026819546.1 or WP_035769763.1 | -
Phosphatidylethanolamine transport via ABC system (n-C14:0, periplasm) | ATP [cytosol] + H2O [cytosol] + Phosphatidylethanolamine (ditetradecanoyl, n-C14:0) [cytosol] => ADP [cytosol] + H+ [cytosol] + Phosphate [cytosol] + Phosphatidylethanolamine (ditetradecanoyl, n-C14:0) [periplasm] | several | - | WP_026819546.1 or WP_035769763.1 | -
Phosphatidylethanolamine transport via ABC system (n-C14:1, periplasm) | ATP [cytosol] + H2O [cytosol] + Phosphatidylethanolamine (ditetradec-7-enoyl, n-C14:1) [cytosol] => ADP [cytosol] + H+ [cytosol] + Phosphate [cytosol] + Phosphatidylethanolamine (ditetradec-7-enoyl, n-C14:1) [periplasm] | several | - | WP_026819546.1 or WP_035769763.1 | -
Phosphatidylethanolamine transport via ABC system (n-C16:0, periplasm) | ATP [cytosol] + H2O [cytosol] + Phosphatidylethanolamine (dihexadecanoyl, n-C16:0) [cytosol] => ADP [cytosol] + H+ [cytosol] + Phosphate [cytosol] + Phosphatidylethanolamine (dihexadecanoyl, n-C16:0) [periplasm] | several | - | WP_026818444.1 or WP_026819546.1 or WP_035769763.1 | -
Phosphatidylethanolamine transport via ABC system (n-C16:1, periplasm) | ATP [cytosol] + H2O [cytosol] + Phosphatidylethanolamine (dihexadec-9enoyl, n-C16:1) [cytosol] => ADP [cytosol] + H+ [cytosol] + Phosphate [cytosol] + Phosphatidylethanolamine (dihexadec-9enoyl, n-C16:1) [periplasm] | several | - | WP_026818444.1 or WP_026819546.1 or WP_035769763.1 | -
Phosphatidylethanolamine transport via ABC system (n-C18:0, periplasm) | ATP [cytosol] + H2O [cytosol] + Phosphatidylethanolamine (dioctadecanoyl, n-C18:0) [cytosol] => ADP [cytosol] + H+ [cytosol] + Phosphate [cytosol] + Phosphatidylethanolamine (dioctadecanoyl, n-C18:0) [periplasm] | several | - | WP_026818444.1 or WP_026819546.1 or WP_035769763.1 | -
Phosphatidylethanolamine transport via ABC system (n-C18:1, periplasm) | ATP [cytosol] + H2O [cytosol] + Phosphatidylethanolamine (dioctadec-11-enoyl, n-C18:1) [cytosol] => ADP [cytosol] + H+ [cytosol] + Phosphate [cytosol] + Phosphatidylethanolamine (dioctadec-11-enoyl, n-C18:1) [periplasm] | several | - | WP_026818444.1 or WP_026819546.1 or WP_035769763.1 | -
Phosphatidylglycerol transport via ABC system (n-C12:0, periplasm) | ATP [cytosol] + H2O [cytosol] + Phosphatidylglycerol (didodecanoyl, n-C12:0) [cytosol] => ADP [cytosol] + H+ [cytosol] + Phosphate [cytosol] + Phosphatidylglycerol (didodecanoyl, n-C12:0) [periplasm] | several | - | WP_026819546.1 or WP_035769763.1 | -
Phosphatidylglycerol transport via ABC system (n-C14:0, periplasm) | ATP [cytosol] + H2O [cytosol] + Phosphatidylglycerol (ditetradecanoyl, n-C14:0) [cytosol] => ADP [cytosol] + H+ [cytosol] + Phosphate [cytosol] + Phosphatidylglycerol (ditetradecanoyl, n-C14:0) [periplasm] | several | - | WP_026819546.1 or WP_035769763.1 | -
Phosphatidylglycerol transport via ABC system (n-C14:1, periplasm) | ATP [cytosol] + H2O [cytosol] + Phosphatidylglycerol (ditetradec-7-enoyl, n-C14:1) [cytosol] => ADP [cytosol] + H+ [cytosol] + Phosphate [cytosol] + Phosphatidylglycerol (ditetradec-7-enoyl, n-C14:1) [periplasm] | several | - | WP_026819546.1 or WP_035769763.1 | -
Phosphatidylglycerol transport via ABC system (n-C16:0, periplasm) | ATP [cytosol] + H2O [cytosol] + Phosphatidylglycerol (dihexadecanoyl, n-C16:0) [cytosol] => ADP [cytosol] + H+ [cytosol] + Phosphate [cytosol] + Phosphatidylglycerol (dihexadecanoyl, n-C16:0) [periplasm] | several | - | WP_026819546.1 or WP_035769763.1 | -
Phosphatidylglycerol transport via ABC system (n-C16:1, periplasm) | ATP [cytosol] + H2O [cytosol] + Phosphatidylglycerol (dihexadec-9-enoyl, n-C16:1) [cytosol] => ADP [cytosol] + H+ [cytosol] + Phosphate [cytosol] + Phosphatidylglycerol (dihexadec-9-enoyl, n-C16:1) [periplasm] | several | - | WP_026819546.1 or WP_035769763.1 | -
Phosphatidylglycerol transport via ABC system (n-C18:0, periplasm) | ATP [cytosol] + H2O [cytosol] + Phosphatidylglycerol (dioctadecanoyl, n-C18:0) [cytosol] => ADP [cytosol] + H+ [cytosol] + Phosphate [cytosol] + Phosphatidylglycerol (dioctadecanoyl, n-C18:0) [periplasm] | several | - | WP_026819546.1 or WP_035769763.1 | -
Phosphatidylglycerol transport via ABC system (n-C18:1, periplasm) | ATP [cytosol] + H2O [cytosol] + Phosphatidylglycerol (dioctadec-11-enoyl, n-C18:1) [cytosol] => ADP [cytosol] + H+ [cytosol] + Phosphate [cytosol] + Phosphatidylglycerol (dioctadec-11-enoyl, n-C18:1) [periplasm] | several | - | WP_026819546.1 or WP_035769763.1 | -
Phosphatidylglycerophosphate transport via ABC system (n-C12:0, periplasm) | ATP [cytosol] + H2O [cytosol] + Phosphatidylglycerophosphate (didodecanoyl, n-C12:0) [cytosol] => ADP [cytosol] + H+ [cytosol] + Phosphate [cytosol] + Phosphatidylglycerophosphate (didodecanoyl, n-C12:0) [periplasm] | several | - | WP_026818444.1 or WP_026819546.1 or WP_035769763.1 | -
Phosphatidylglycerophosphate transport via ABC system (n-C14:0, periplasm) | ATP [cytosol] + H2O [cytosol] + Phosphatidylglycerophosphate (ditetradecanoyl, n-C14:0) [cytosol] => ADP [cytosol] + H+ [cytosol] + Phosphate [cytosol] + Phosphatidylglycerophosphate (ditetradecanoyl, n-C14:0) [periplasm] | several | - | WP_026819546.1 or WP_035769763.1 | -
Phosphatidylglycerophosphate transport via ABC system (n-C14:1, periplasm) | ATP [cytosol] + H2O [cytosol] + Phosphatidylglycerophosphate (ditetradec-7-enoyl, n-C14:1) [cytosol] => ADP [cytosol] + H+ [cytosol] + Phosphate [cytosol] + Phosphatidylglycerophosphate (ditetradec-7-enoyl, n-C14:1) [periplasm] | several | - | WP_026819546.1 or WP_035769763.1 | -
Phosphatidylglycerophosphate transport via ABC system (n-C16:0, periplasm) | ATP [cytosol] + H2O [cytosol] + Phosphatidylglycerophosphate (dihexadecanoyl, n-C16:0) [cytosol] => ADP [cytosol] + H+ [cytosol] + Phosphate [cytosol] + Phosphatidylglycerophosphate (dihexadecanoyl, n-C16:0) [periplasm] | several | - | WP_026818444.1 or WP_026819546.1 or WP_035769763.1 | -
Phosphatidylglycerophosphate transport via ABC system (n-C16:1, periplasm) | ATP [cytosol] + H2O [cytosol] + Phosphatidylglycerophosphate (dihexadec-9-enoyl, n-C16:1) [cytosol] => ADP [cytosol] + H+ [cytosol] + Phosphate [cytosol] + Phosphatidylglycerophosphate (dihexadec-9-enoyl, n-C16:1) [periplasm] | several | - | WP_026818444.1 or WP_026819546.1 or WP_035769763.1 | -
Phosphatidylglycerophosphate transport via ABC system (n-C18:0, periplasm) | ATP [cytosol] + H2O [cytosol] + Phosphatidylglycerophosphate (dioctadecanoyl, n-C18:0) [cytosol] => ADP [cytosol] + H+ [cytosol] + Phosphate [cytosol] + Phosphatidylglycerophosphate (dioctadecanoyl, n-C18:0) [periplasm] | several | - | WP_026818444.1 or WP_026819546.1 or WP_035769763.1 | -
Phosphatidylglycerophosphate transport via ABC system (n-C18:1, periplasm) | ATP [cytosol] + H2O [cytosol] + Phosphatidylglycerophosphate (dioctadec-11-enoyl, n-C18:1) [cytosol] => ADP [cytosol] + H+ [cytosol] + Phosphate [cytosol] + Phosphatidylglycerophosphate (dioctadec-11-enoyl, n-C18:1) [periplasm] | several | - | WP_026818444.1 or WP_026819546.1 or WP_035769763.1 | -
Protoheme transport via ABC system (periplasm) | ATP [cytosol] + H2O [cytosol] + Protoheme [cytosol] => ADP [cytosol] + H+ [cytosol] + Phosphate [cytosol] + Protoheme [periplasm] | several | 3.6.3.41 | - | -
Na+/Propionate symporter (periplasm) | Sodium [periplasm] + Propionate (n-C3:0) [periplasm] => Sodium [cytosol] + Propionate (n-C3:0) [cytosol] | several | - | WP_081416507.1 | -
L-proline transport via ABC system (periplasm) | ATP [cytosol] + H2O [cytosol] + L-Proline [periplasm] => ADP [cytosol] + H+ [cytosol] + Phosphate [cytosol] + L-Proline [cytosol] | several | - | WP_026818177.1 and WP_035767937.1 and WP_081416531.1 | -
L-proline reversible transport via proton symport (periplasm) | H+ [periplasm] + L-Proline [periplasm] <=> H+ [cytosol] + L-Proline [cytosol] | several | - | WP_026819434.1 | -
Na+/Proline-L symporter (periplasm) | Sodium [periplasm] + L-Proline [periplasm] => Sodium [cytosol] + L-Proline [cytosol] | several | - | WP_081416507.1 | -
Putrescine transport in via proton symport | H+ [periplasm] + Putrescine [periplasm] => H+ [cytosol] + Putrescine [cytosol] | several | - | WP_026820546.1 | -
D-ribose transport via ABC system (periplasm) | ATP [cytosol] + H2O [cytosol] + D-Ribose [periplasm] => ADP [cytosol] + H+ [cytosol] + Phosphate [cytosol] + D-Ribose [cytosol] | several | 3.6.3.17 | WP_035768397.1 | -
Salmochelin S4 transport via ABC system periplasm | ATP [cytosol] + H2O [cytosol] + Salmochelin-S4 [cytosol] => ADP [cytosol] + H+ [cytosol] + Phosphate [cytosol] + Salmochelin-S4 [periplasm] | several | - | WP_026819546.1 | -
Shikimate transport in via proton symport (periplasm) | H+ [periplasm] + Shikimate [periplasm] => H+ [cytosol] + Shikimate [cytosol] | several | - | WP_051299616.1 | -
Taurine transport via ABC system (periplasm) | ATP [cytosol] + H2O [cytosol] + Taurine [periplasm] => ADP [cytosol] + H+ [cytosol] + Phosphate [cytosol] + Taurine [cytosol] | several | 3.6.3.36 | WP_026819419.1 and WP_026819890.1 and WP_026819892.1 | -
L-threonine efflux transport via proton antiport (periplasm) | L-Threonine [cytosol] + H+ [periplasm] => H+ [cytosol] + L-Threonine [periplasm] | several | - | WP_081416563.1 | -
UHBZ1t LPAREN pp RPAREN | H+ [periplasm] + 4-Hydroxybenzoate [periplasm] <=> 4-Hydroxybenzoate [cytosol] + H+ [cytosol] | several | - | WP_026818160.1 | -
Uracil transport in via proton symport (periplasm) | H+ [periplasm] + Uracil [periplasm] => H+ [cytosol] + Uracil [cytosol] | several | - | WP_081416899.1 | -
Uridine transport in via proton symport (periplasm) | H+ [periplasm] + Uridine [periplasm] <=> H+ [cytosol] + Uridine [cytosol] | several | - | - | -
L-xylulose transport in via proton symport (periplasm) | H+ [periplasm] + L-Xylulose [periplasm] => H+ [cytosol] + L-Xylulose [cytosol] | several | - | (WP_026819135.1 and WP_026819205.1 and WP_035768750.1) or (WP_026819205.1 and WP_026819206.1 and WP_035768750.1) | -
Arsenate reversible transport via symport (periplasm) | H+ [periplasm] + Arsenate [periplasm] <=> Arsenate [cytosol] + H+ [cytosol] | several | - | WP_026820889.1 | -
Arsenate transporter via sodium antiport (periplasm) | Arsenate [cytosol] + Sodium [periplasm] => Sodium [cytosol] + Arsenate [periplasm] | several | - | WP_081416890.1 | -
Glutathione export via ABC system (cytoplasm to periplasm) | ATP [cytosol] + Reduced glutathione [cytosol] + H2O [cytosol] => ADP [cytosol] + H+ [cytosol] + Phosphate [cytosol] + Reduced glutathione [periplasm] | several | - | WP_051298628.1 | -
Reduced glutathione via ABC system (periplasm) | ATP [cytosol] + H2O [cytosol] + Reduced glutathione [periplasm] => ADP [cytosol] + Reduced glutathione [cytosol] + H+ [cytosol] + Phosphate [cytosol] | several | - | WP_026818842.1 and WP_026819150.1 and WP_035768427.1 and WP_051298743.1 | -
Melibiose transport in via symport (periplasm) | H+ [periplasm] + Melibiose [periplasm] => H+ [cytosol] + Melibiose [cytosol] | several | - | - | -
Melibiose transport in via antiport (periplasm) | Melibiose [cytosol] + H+ [periplasm] => H+ [cytosol] + Melibiose [periplasm] | several | - | WP_035768240.1 or WP_051299523.1 | -

Genes: WP_035769647.1, WP_026818108.1, WP_051298698.1, WP_026821206.1, WP_026820558.1, WP_035768240.1, WP_051299523.1, WP_081416498.1, WP_081416697.1, WP_026820737.1, WP_081416890.1, WP_026820889.1, WP_035769551.1, WP_081416867.1, WP_026818177.1, WP_035767937.1, WP_081416531.1, WP_026818176.1, WP_026818178.1, WP_081416441.1, WP_026818439.1, WP_081416479.1, WP_026819434.1, WP_026817952.1, WP_081416511.1, WP_026820665.1, WP_026819203.1, WP_026818414.1, WP_026818650.1, WP_026819419.1, WP_026819976.1, WP_081416812.1, WP_081416743.1, WP_026819154.1, WP_026819860.1, WP_026819869.1, WP_026820962.1, WP_026820651.1, WP_051299585.1, WP_035769931.1, WP_051298628.1, WP_026818842.1, WP_026819150.1, WP_035768427.1, WP_051298743.1, WP_081416354.1, WP_026819879.1, WP_026819880.1, WP_035769766.1, WP_051299215.1, WP_081416671.1, WP_026820299.1, WP_051299413.1, WP_081416751.1, WP_026819890.1, WP_026819892.1, WP_026820893.1, WP_026819546.1, WP_035769763.1, WP_026818444.1, WP_081416507.1, WP_026820546.1, WP_035768397.1, WP_051299616.1, WP_081416563.1, WP_026818160.1, WP_081416899.1, WP_026819135.1, WP_026819205.1, WP_035768750.1, WP_026819206.1